Histidine metabolism in Anaerobutyricum hallii DSM 3353
Subsystem of Eubacterium hallii DSM 3353 (danielan49378-dotcom/spatial-dfba-microbiome), a genome-scale metabolic model of Anaerobutyricum hallii DSM 3353. It holds 11 reactions and 11 genes.
The model file names no subsystems; reactions are grouped by the subsystem or pathway that their identifiers have in BiGG, VMH, KEGG or MetaCyc, so a group may be only a fragment of its pathway.

- ATP-energy + Alpha-D-ribose 5-phosphate <-> AMP + H+ + 5-Phospho-alpha-D-ribose 1-diphosphate in the cytosol. Phosphoribosylpyrophosphate Synthetase (EC 2.7.6.1), encoded by 411469.3.peg.2200.
- ATP-energy + 5-Phospho-alpha-D-ribose 1-diphosphate -> Diphosphate + 1-(5-Phosphoribosyl)-ATP in the cytosol. ATP phosphoribosyltransferase (EC 2.4.2.17), encoded by 411469.3.658_2.peg or 411469.3.659_1.peg.
- H2O + 1-(5-Phosphoribosyl)-ATP -> H+ + Diphosphate + 1-(5-Phosphoribosyl)-AMP in the cytosol. Phosphoribosyl-ATP pyrophosphatase (EC 3.6.1.31), encoded by 411469.3.662_5_4.peg.
- H2O + 1-(5-Phosphoribosyl)-AMP -> 1-(5-Phosphoribosyl)-5-[(5-phosphoribosylamino)methylideneamino]imidazole-4-carboxamide in the cytosol. Phosphoribosyl-AMP cyclohydrolase (EC 3.5.4.19), encoded by 411469.3.662_5_4.peg.
- 1-(5-Phosphoribosyl)-5-[(5-phosphoribosylamino)methylideneamino]imidazole-4-carboxamide <-> 5-[(5-phospho-1-deoxyribulos-1-ylamino)methylideneamino]-1-(5-phosphoribosyl)imidazole-4-carboxamide in the cytosol. 1-(5-phosphoribosyl)-5-[(5-phosphoribosylamino)methylideneamino)imidazole-4-carboxamide isomerase (EC 5.3.1.16), encoded by 411469.3.319_6.peg.
- L-glutamine + 5-[(5-phospho-1-deoxyribulos-1-ylamino)methylideneamino]-1-(5-phosphoribosyl)imidazole-4-carboxamide -> 5-Amino-1-(5-Phospho-D-ribosyl)imidazole-4-carboxamide + D-erythro-1-(Imidazol-4-yl)glycerol 3-phosphate + L-glutamate + H+ in the cytosol. Imidazole-glycerol-3-phosphate synthase (EC 2.4.2.-, 4.1.3.-, 4.3.2.), encoded by 411469.3.1126_7.peg.
- D-erythro-1-(Imidazol-4-yl)glycerol 3-phosphate -> H2O + 3-(Imidazol-4-yl)-2-oxopropyl phosphate in the cytosol. Imidazoleglycerol-phosphate dehydratase (EC 4.2.1.19), encoded by 411469.3.661_8.peg.
- H2O + L-Histidinol phosphate -> L-Histidinol + phosphate in the cytosol. Histidinol-phosphatase (EC 3.1.3.15), encoded by 411469.3.1068_11.peg or 411469.3.2518_11.peg.
- H2O + L-Histidinol + 2 NAD+ -> 3 H+ + L-histidine + 2 NADH in the cytosol. Histidinol dehydrogenase (EC 1.1.1.23), encoded by 411469.3.660_15.peg.
- L-Histidinol + NAD+ <-> H+ + L-Histidinal + NADH in the cytosol. L-histidinol:NAD+ oxidoreductase, encoded by 411469.3.peg.660.
- H2O + L-Histidinal + NAD+ -> 2 H+ + L-histidine + NADH in the cytosol. L-histidinal:NAD+ oxidoreductase, encoded by 411469.3.peg.660.

Genes: 411469.3.658_2.peg, 411469.3.659_1.peg, 411469.3.660_15.peg, 411469.3.1126_7.peg, 411469.3.661_8.peg, 411469.3.662_5_4.peg, 411469.3.319_6.peg, 411469.3.peg.2200, 411469.3.1068_11.peg, 411469.3.2518_11.peg, 411469.3.peg.660